One subsystem of Path2Models BMID000000140378, a genome-scale metabolic model of Rhizobium leguminosarum bv. trifolii (strain WSM2304): 16 reactions and 38 genes.
The model assigns no subsystems; reactions are grouped by the KEGG pathway of their KEGG reaction, so a group may be only a fragment of its pathway. Arrows are two-way because the pipeline did not curate directions.

1. (S)-3-Hydroxybutanoyl-CoA hydro-lyase, EC 4.2.1.-, 4.2.1.116, 4.2.1.17, 4.2.1.55
   H2O + crotonoyl-CoA(4-) ⇌ (S)-3-hydroxybutanoyl-CoA(4-)  (intracellular)
   Genes: Rleg2_0216 or Rleg2_4369 or MetaCyc_GJB3_6149_MONOMER or MetaCyc_GJB3_6151_MONOMER or MetaCyc_GJB3_6196_MONOMER or MetaCyc_GJB3_6390_MONOMER or MetaCyc_GJB3_6403_MONOMER or MetaCyc_GJB3_563_MONOMER or MetaCyc_GJB3_1250_MONOMER or MetaCyc_GJB3_1395_MONOMER or MetaCyc_GJB3_4435_MONOMER

2. (S)-3-Hydroxybutanoyl-CoA:NAD+ oxidoreductase, EC 1.1.1.157, 1.1.1.211, 1.1.1.35
   H(+) + NADH(2-) + acetoacetyl-CoA(4-) ⇌ (S)-3-hydroxybutanoyl-CoA(4-) + NAD(+)  (intracellular)
   Genes: Rleg2_0216 or Rleg2_3563

3. 4-Trimethylammoniobutanal:NAD+ 1-oxidoreductase, EC 1.2.1.3, 1.2.1.47
   H2O + NAD(+) + 4-trimethylammoniobutanal ⇌ 2 H(+) + NADH(2-) + 4-(trimethylammonio)butanoate  (intracellular)
   Genes: Rleg2_2910 or Rleg2_3506 or Rleg2_3784 or Rleg2_4997 or Rleg2_5299 or Rleg2_5505 or Rleg2_5587

4. Butanoyl-CoA:(acceptor) 2,3-oxidoreductase, EC 1.3.1.44, 1.3.8.1, 1.3.99.2
   H(+) + NADH(2-) + crotonoyl-CoA(4-) ⇌ butanoyl-CoA + NAD(+)  (intracellular)
   Genes: Rleg2_3795 or Rleg2_4494

5. N6-(L-1,3-Dicarboxypropyl)-L-lysine:NAD+ oxidoreductase, EC 1.5.1.9
   H2O + L-saccharopine + NAD(+) ⇌ H(+) + NADH(2-) + allysine zwitterion + L-glutamate  (intracellular)
   Genes: MetaCyc_GJB3_2_MONOMER or MetaCyc_GJB3_676_MONOMER

6. L-erythro-3,5-diaminohexanoate:NAD+ oxidoreductase (deaminating), EC 1.4.1.11, 1.4.1.-
   H(+) + NADH(2-) + NH4(+) + (5S)-5-amino-3-oxohexanoic acid zwitterion ⇌ (3S,5S)-3,5-diammoniohexanoate + H2O + NAD(+)  (intracellular)

7. (3S)-3,6-Diaminohexanoate 5,6-aminomutase, EC 5.4.3.3
   (3S)-3,6-diammoniohexanoate ⇌ (3S,5S)-3,5-diammoniohexanoate  (intracellular)

8. Acetyl-CoA:acetyl-CoA C-acetyltransferase, EC 2.3.1.16, 2.3.1.9
   CoA + acetoacetyl-CoA(4-) ⇌ 2 acetyl-CoA(4-)  (intracellular)
   Genes: Rleg2_0214 or Rleg2_3822 or Rleg2_4383 or Rleg2_4676 or Rleg2_5883 or Rleg2_6077

9. Acetyl-CoA:N6-hydroxy-L-lysine 6-acetyltransferase, EC 2.3.1.102
   CoA + N(6)-acetyl-N(6)-hydroxy-L-lysine zwitterion ⇌ acetyl-CoA(4-) + N(6)-hydroxy-L-lysine zwitterion  (intracellular)
   Genes: MetaCyc_GJB3_4872_MONOMER

10. L-lysine,NADPH:oxygen oxidoreductase (6-hydroxylating), EC 1.14.13.59
   H2O + N(6)-hydroxy-L-lysine zwitterion + NADP(+) ⇌ dioxygen + NADPH + L-lysinium(1+)  (intracellular)
   Genes: Rleg2_4809 or MetaCyc_GJB3_4875_MONOMER

11. L-Lysine 2,3-aminomutase, EC 5.4.3.2
   L-lysinium(1+) ⇌ (3S)-3,6-diammoniohexanoate  (intracellular)
   Genes: Rleg2_3797 or MetaCyc_GJB3_3852_MONOMER

12. D-Lysine:2-oxocarboxylate aminotransferase, EC 2.6.1.21
   a 2-oxocarboxylate + D-lysinium(1+) ⇌ a D-amino acid + 6-amino-2-oxohexanoic acid zwitterion  (intracellular)
   Genes: Rleg2_1631

13. 2-Oxoadipate:lipoamde 2-oxidoreductase(decarboxylating and acceptor-succinylating), EC 1.2.4.2
   2 H(+) + 2-oxoadipate(2-) + Enzyme N6-(lipoyl)lysine ⇌ CO(2) + [Dihydrolipoyllysine-residue succinyltransferase] S-glutaryldihydrolipoyllysine  (intracellular)
   Genes: Rleg2_3681

14. Glutaryl-CoA:dihydrolipoamide S-succinyltransferase, EC 2.3.1.61
   dihydrolipoylprotein + glutaryl-CoA(5-) ⇌ CoA + [Dihydrolipoyllysine-residue succinyltransferase] S-glutaryldihydrolipoyllysine  (intracellular)
   Genes: Rleg2_3679

15. Glutaryl-CoA:(acceptor) 2,3-oxidoreductase (decarboxylating), EC 1.3.8.6, 1.3.99.7
   CO(2) + crotonoyl-CoA(4-) + a reduced electron-transfer flavoprotein ⇌ Electron-transferring flavoprotein + glutaryl-CoA(5-)  (intracellular)
   Genes: Rleg2_5829

16. L-3-Aminobutyryl-CoA ammonia-lyase, EC 4.3.1.14
   NH4(+) + crotonoyl-CoA(4-) ⇌ L-3-aminobutanoyl-CoA(3-)  (intracellular)

Genes: Rleg2_0216, Rleg2_3563, Rleg2_4369, MetaCyc_GJB3_6149_MONOMER, MetaCyc_GJB3_6151_MONOMER, MetaCyc_GJB3_6196_MONOMER, MetaCyc_GJB3_6390_MONOMER, MetaCyc_GJB3_6403_MONOMER, MetaCyc_GJB3_563_MONOMER, MetaCyc_GJB3_1250_MONOMER, MetaCyc_GJB3_1395_MONOMER, MetaCyc_GJB3_4435_MONOMER, Rleg2_0214, Rleg2_3822, Rleg2_4383, Rleg2_4676, Rleg2_5883, Rleg2_6077, Rleg2_1631, Rleg2_3681, Rleg2_5829, Rleg2_3797, MetaCyc_GJB3_3852_MONOMER, Rleg2_4809, MetaCyc_GJB3_4875_MONOMER, Rleg2_2910, Rleg2_3506, Rleg2_3784, Rleg2_4997, Rleg2_5299, Rleg2_5505, Rleg2_5587, Rleg2_3679, Rleg2_3795, Rleg2_4494, MetaCyc_GJB3_2_MONOMER, MetaCyc_GJB3_676_MONOMER, MetaCyc_GJB3_4872_MONOMER

Subsystem: Lysine degradation